Path2Models BMID000000141283: Ascorbate and aldarate metabolism
Organism: Mycobacterium tuberculosis CDC1551
5 reactions and 7 genes.
The model assigns no subsystems; reactions are grouped by the KEGG pathway of their KEGG reaction, so a group may be only a fragment of its pathway. Arrows are two-way because the pipeline did not curate directions.

1. 2,5-dioxopentanoate:NADP+ 5-oxidoreductase, EC 1.2.1.-, 1.2.1.26, 1.2.1.3
   H2O + NADP(+) + 2,5-dioxopentanoate <=> 2 H(+) + 2-oxoglutarate + NADPH  (intracellular)
   Genes: MT0155 or MT0233 or MT0474 or MT0792 or MT3392

2. L-gulono-1,4-lactone:oxygen 2-oxidoreductase, EC 1.1.3.24, 1.1.3.8
   dioxygen + L-gulono-1,4-lactone <=> hydrogen peroxide + L-xylo-hex-3-ulono-1,4-lactone  (intracellular)
   Genes: MT1821

3. R00647, EC 1.1.3.8
   H(+) + ascorbate <=> L-xylo-hex-3-ulono-1,4-lactone  (intracellular)
   Genes: MT1821

4. UDP-glucose:NAD+ 6-oxidoreductase, EC 1.1.1.22
   H2O + UDP-D-glucose(2-) + 2 NAD(+) <=> 3 H(+) + 2 NADH(2-) + UDP-alpha-D-glucuronate(3-)  (intracellular)
   Genes: MT0337

5. D-Glucuronolactone:NAD+ oxidoreductase, EC 1.2.1.3
   3 H(+) + NADH(2-) + D-glucarate <=> D-glucurono-6,3-lactone + 2 H2O + NAD(+)  (intracellular)
   Genes: MT0155 or MT0233 or MT0474 or MT0792 or MT3392